Methane metabolism in Corynebacterium pseudotuberculosis (strain FRC41)
Subsystem of Path2Models BMID000000140780, a genome-scale metabolic model of Corynebacterium pseudotuberculosis (strain FRC41). It holds 21 reactions and 40 genes.
The model assigns no subsystems; reactions are grouped by the KEGG pathway of their KEGG reaction, so a group may be only a fragment of its pathway. Arrows are two-way because the pipeline did not curate directions.

- D-fructofuranose 1,6-bisphosphate(4-) ⇌ D-glyceraldehyde 3-phosphate + glycerone phosphate in the intracellular. D-fructose-1,6-bisphosphate D-glyceraldehyde-3-phosphate-lyase (glycerone-phosphate-forming) (EC 4.1.2.13), encoded by cpfrc_01862 or MetaCyc_GH5Y_1919_MONOMER.
- H(+) + ADP + glycerone phosphate ⇌ ATP + glycerone in the intracellular. ATP:glycerone phosphotransferase (EC 2.7.1.29), encoded by cpfrc_01063 or cpfrc_01064 or MetaCyc_GH5Y_1095_MONOMER.
- H(+) + D-fructofuranose 1,6-bisphosphate(4-) + ADP ⇌ ATP + beta-D-fructofuranose 6-phosphate(2-) in the intracellular. ATP:D-fructose-6-phosphate 1-phosphotransferase (EC 2.7.1.11), encoded by cpfrc_00879 or cpfrc_00738 or MetaCyc_GH5Y_904_MONOMER.
- H2O + D-fructofuranose 1,6-bisphosphate(4-) ⇌ beta-D-fructofuranose 6-phosphate(2-) + phosphate in the intracellular. D-Fructose-1,6-bisphosphate 1-phosphohydrolase (EC 3.1.3.11), encoded by cpfrc_00738 or cpfrc_00879 or MetaCyc_GH5Y_762_MONOMER.
- H(+) + NADH(2-) + oxaloacetate ⇌ NAD(+) + (S)-malate in the intracellular. (S)-malate:NAD+ oxidoreductase (EC 1.1.1.299, 1.1.1.37, 1.1.1.38), encoded by cpfrc_01600 or MetaCyc_GH5Y_1641_MONOMER.
- H(+) + NADH(2-) + 3-phospho-hydroxypyruvate ⇌ 3-phospho-D-glycerate + NAD(+) in the intracellular. 3-Phospho-D-glycerate:NAD+ 2-oxidoreductase (EC 1.1.1.95), encoded by cpfrc_00898 or MetaCyc_GH5Y_923_MONOMER.
- 3-phospho-D-glycerate ⇌ 2-phospho-D-glycerate in the intracellular. 2-Phospho-D-glycerate 2,3-phosphomutase (EC 5.4.2.1, 5.4.2.4), encoded by cpfrc_00257 or cpfrc_01496 or cpfrc_01582 or cpfrc_01982 or MetaCyc_GH5Y_269_MONOMER or MetaCyc_GH5Y_1623_MONOMER.
- H2O + phosphoenolpyruvate ⇌ 2-phospho-D-glycerate in the intracellular. 2-phospho-D-glycerate hydro-lyase (phosphoenolpyruvate-forming) (EC 4.2.1.11), encoded by cpfrc_00714 or MetaCyc_GH5Y_737_MONOMER.
- H(+) + NADH(2-) + formaldehyde ⇌ methanol + NAD(+) in the intracellular. methanol:NAD+ oxidoreductase (EC 1.1.1.244), encoded by cpfrc_00175.
- hydrogen peroxide + formaldehyde ⇌ methanol + dioxygen in the intracellular. Methanol:oxygen oxidereductase (EC 1.1.3.13), encoded by cpfrc_00175.
- 2 H(+) + 2 ferrocytochrome c + formaldehyde ⇌ methanol + 2 ferricytochrome c in the intracellular. methanol:ferricytochrome-c oxidoreductase (EC 1.1.2.7), encoded by cpfrc_00175.
- 2-oxoglutarate + O-phospho-L-serine ⇌ 3-phospho-hydroxypyruvate + L-glutamate in the intracellular. 3-Phosphoserine:2-oxoglutarate aminotransferase (EC 2.6.1.52), encoded by cpfrc_00605 or MetaCyc_GH5Y_626_MONOMER.
- H2O + O-phospho-L-serine ⇌ L-serine + phosphate in the intracellular. O-phospho-L-serine phosphohydrolase (EC 3.1.3.2, 3.1.3.26, 3.1.3.3, 3.1.3.8), encoded by cpfrc_01666 or MetaCyc_GH5Y_1713_MONOMER.
- (6R)-5,10-methylenetetrahydrofolate + H2O + glycine ⇌ L-serine + (6S)-5,6,7,8-tetrahydrofolate in the intracellular. 5,10-Methylenetetrahydrofolate:glycine hydroxymethyltransferase (EC 2.1.2.1), encoded by cpfrc_00728 or cpfrc_01440 or MetaCyc_GH5Y_752_MONOMER.
- H2O + glycine + 5,10-methylenetetrahydromethanopterin(3-) ⇌ L-serine + 5,6,7,8-tetrahydromethanopterin(3-) in the intracellular. 5,10-methylenetetrahydromethanopterin:glycine hydroxymethyltransferase (EC 2.1.2.-, 2.1.2.1), encoded by cpfrc_00728.
- L-serine + glyoxylate ⇌ glycine + 3-hydroxypyruvate in the intracellular. L-Serine:glyoxylate aminotransferase (EC 2.6.1.45), encoded by cpfrc_00728.
- CoA + acetyl phosphate(2-) ⇌ acetyl-CoA(4-) + phosphate in the intracellular. acetyl-CoA:phosphate acetyltransferase (EC 2.3.1.8), encoded by cpfrc_01831 or MetaCyc_GH5Y_1888_MONOMER.
- H(+) + CO(2) + reduced ferredoxin + acetyl-CoA(4-) ⇌ CoA + oxidized ferredoxin + pyruvate in the intracellular. pyruvate:ferredoxin 2-oxidoreductase (CoA-acetylating) (EC 1.2.7.-, 1.2.7.1), encoded by cpfrc_00239 or cpfrc_00251 or cpfrc_00477 or cpfrc_01505.
- H2O + pyruvate + ATP ⇌ 2 H(+) + AMP + phosphoenolpyruvate + phosphate in the intracellular. ATP:pyruvate,water phosphotransferase (EC 2.7.9.2), encoded by cpfrc_01352.
- H(+) + oxaloacetate + phosphate ⇌ CO(2) + H2O + phosphoenolpyruvate in the intracellular. phosphate:oxaloacetate carboxy-lyase (adding phosphate;phosphoenolpyruvate-forming) (EC 4.1.1.31), encoded by cpfrc_01107 or cpfrc_01945.
- acetyl phosphate(2-) + ADP ⇌ acetate + ATP in the intracellular. ATP:acetate phosphotransferase (EC 2.7.2.1, 2.7.2.15), encoded by cpfrc_01830 or MetaCyc_GH5Y_1887_MONOMER.

Genes: cpfrc_01862, MetaCyc_GH5Y_1919_MONOMER, cpfrc_00714, MetaCyc_GH5Y_737_MONOMER, cpfrc_00257, cpfrc_01496, cpfrc_01582, cpfrc_01982, MetaCyc_GH5Y_269_MONOMER, MetaCyc_GH5Y_1623_MONOMER, cpfrc_00879, cpfrc_00738, MetaCyc_GH5Y_904_MONOMER, MetaCyc_GH5Y_762_MONOMER, cpfrc_01600, MetaCyc_GH5Y_1641_MONOMER, cpfrc_00898, MetaCyc_GH5Y_923_MONOMER, cpfrc_00605, MetaCyc_GH5Y_626_MONOMER, cpfrc_01666, MetaCyc_GH5Y_1713_MONOMER, cpfrc_00728, cpfrc_01440, MetaCyc_GH5Y_752_MONOMER, cpfrc_01831, MetaCyc_GH5Y_1888_MONOMER, cpfrc_01830, MetaCyc_GH5Y_1887_MONOMER, cpfrc_01063, cpfrc_01064, MetaCyc_GH5Y_1095_MONOMER, cpfrc_01107, cpfrc_01945, cpfrc_00175, cpfrc_00239, cpfrc_00251, cpfrc_00477, cpfrc_01505, cpfrc_01352